Arginine and proline metabolism in Enterococcus saccharolyticus DSM8903
Subsystem of AGORA 1.03 Enterococcus saccharolyticus DSM8903, a genome-scale metabolic model of Enterococcus saccharolyticus DSM8903. It holds 21 reactions and 22 genes.

reaction | equation | compartment | EC | gene rule | PMID
1-Pyrroline-4-hydroxy-2-carboxylate aminohydrolase (decyclizing) | 1-Pyrroline-4-hydroxy-2-carboxylate + H2O + H+ <-> 2,5-Dioxopentanoate + Ammonium | cytosol | - | g.1031.peg.2679 | -
acetylglutamate kinase | N-acetyl-L-glutamate(2-) + ATP -> N-acetyl-L-gamma-glutamyl phosphate(3-) + ADP | cytosol | 2.7.2.8 | g.1031.peg.866 or g.1031.peg.866 | -
acetylornithine transaminase | N(2)-acetyl-L-ornithine + 2-Oxoglutarate <-> 2-acetamido-5-oxopentanoate + L-glutamate(1-) | cytosol | 2.6.1.11 | g.1031.peg.1465 | -
glutamate 5-kinase | ATP + L-glutamate(1-) -> ADP + L-Glutamate 5-phosphate | cytosol | 2.7.2.11 | g.1031.peg.493 | -
Glutamate-5-semialdehyde dehydrogenase, reversible | L-Glutamate 5-phosphate + H+ + NADPH <-> L-Glutamate 5-semialdehyde + NADP+ + phosphate | cytosol | - | g.1031.peg.185 | -
Adenosylmethionine decarboxylase | S-Adenosyl-L-methionine + H+ <-> S-Adenosylmethioninamine + CO2 | cytosol | - | g.1031.peg.625 | -
amidase | 4-Guanidinobutanamide + H2O -> 4-Guanidinobutanoate + Ammonium | cytosol | 3.5.1.4 | g.1031.peg.484 or g.1031.peg.2374 | -
amidase | H2O + 2-Phenylacetamide -> Ammonium + phenylacetate | cytosol | 3.5.1.11, 3.5.1.4 | g.1031.peg.484 or g.1031.peg.2374 | -
amidase | Acetamide + H2O -> acetate + Ammonium | cytosol | 3.5.1.4 | g.1031.peg.484 or g.1031.peg.2374 | -
amidase | Acrylamide + H2O -> acrylate + Ammonium | cytosol | 3.5.1.4 | g.1031.peg.484 or g.1031.peg.2374 | -
arginine decarboxylase | L-argininium(1+) + H+ -> agmatinium(2+) + CO2 | cytosol | 4.1.1.19 | g.1031.peg.368 or g.1031.peg.2357 | -
agmatinase | agmatinium(2+) + H2O -> Putrescine + Urea | cytosol | 3.5.3.11 | g.1031.peg.1214 | -
urease | H2O + 2 H+ + Urea -> CO2 + 2 Ammonium | cytosol | 3.5.1.5 | g.1031.peg.1310 and g.1031.peg.1592 and g.1031.peg.1081 | -
L-Erythro-4-Hydroxyglutamate:2-Oxoglutarate Aminotransferase | 2-Oxoglutarate + erythro-4-hydroxy-L-glutamate(1-) -> 4-hydroxy-2-oxoglutarate(2-) + L-glutamate(1-) | cytosol | 2.6.1.23 | g.1031.peg.624 or g.1031.peg.1244 | -
2-dehydro-3-deoxy-phosphogluconate aldolase | 4-hydroxy-2-oxoglutarate(2-) <-> glyoxylate + pyruvate | cytosol | 4.1.3.16, 4.1.3.42 | (g.1031.peg.2507 and g.1031.peg.2507) or g.1031.peg.2507 | -
gamma-glutamyl-gamma aminobutyric acid dehydrogenase | gamma-glutamyl-gamma-butyraldehyde + H2O + NADP+ <-> gamma-glutamyl-gamma aminobutyric acid + 2 H+ + NADPH | cytosol | 1.2.1.- | g.1031.peg.460 | -
Gamma-glutamyl-gamma aminobutyric acid dehydrogenase, NAD | gamma-glutamyl-gamma-butyraldehyde + H2O + NAD+ <-> gamma-glutamyl-gamma aminobutyric acid + 2 H+ + NADH | cytosol | - | g.1031.peg.460 | -
5-Methylthioadenosine Phosphorylase | 5-Methylthioadenosine + phosphate -> 5-Methylthio-5-deoxy-D-ribose 1-phosphate + Adenine | cytosol | 2.4.2.28 | g.1031.peg.1695 or g.1031.peg.1573 | -
5-Methylthioribose-1-Phosphate Isomerase | 5-Methylthio-5-deoxy-D-ribose 1-phosphate <-> 5-Methylthio-5-deoxy-D-ribulose 1-phosphate | cytosol | 5.3.1.23 | g.1031.peg.1648 | -
L-ProlineNADP+ 5-oxidoreductase | NADP+ + L-proline <-> 1-Pyrroline-5-carboxylate + 2 H+ + NADPH | cytosol | - | g.1031.peg.1291 | -
L-ProlineNAD+ 5-Oxidoreductase | NAD+ + L-proline -> 1-Pyrroline-5-carboxylate + 2 H+ + NADH | cytosol | 1.5.1.2, 1.5.99.8 | g.1031.peg.1291 | -

Genes: g.1031.peg.2679, g.1031.peg.866, g.1031.peg.1465, g.1031.peg.625, g.1031.peg.1214, g.1031.peg.484, g.1031.peg.2374, g.1031.peg.368, g.1031.peg.2357, g.1031.peg.2507, g.1031.peg.624, g.1031.peg.1244, g.1031.peg.185, g.1031.peg.460, g.1031.peg.493, g.1031.peg.1695, g.1031.peg.1573, g.1031.peg.1648, g.1031.peg.1291, g.1031.peg.1310, g.1031.peg.1592, g.1031.peg.1081